Phospholipid Biosynthesis CL(17:0cycw7/15:0cycw5/16:0/17:0cycw7) (SMP0121977, PW123285)

Organism: Pseudomonas aeruginosa
Category: Metabolic
Propagated by homology from PW001652

Description
Phospholipids are membrane components in P. aeruginosa. All phospholipids contain sn-glycerol-3-phosphate esterified with fatty acids at the sn-1 and sn-2 positions. The reaction starts from a glycerone phosphate (dihydroxyacetone phosphate) produced in glycolysis. The glycerone phosphate is transformed into an sn-glycerol 3-phosphate (glycerol 3 phosphate) by NADPH-driven glycerol-3-phosphate dehydrogenase. sn-Glycerol 3-phosphate is transformed to a 1-acyl-sn-glycerol 3-phosphate (lysophosphatidic acid). This can be achieved by an sn-glycerol-3-phosphate acyltransferase that interacts either with a long-chain acyl-CoA or with an acyl-[acp]. The 1-acyl-sn-glycerol 3-phosphate is transformed into a 1,2-diacyl-sn-glycerol 3-phosphate (phosphatidic acid) through a 1-acylglycerol-3-phosphate O-acyltransferase. This compound is then converted into a CPD-diacylglycerol through a CTP phosphatidate cytididyltransferase. CPD-diacylglycerol can be transformed either into an L-1-phosphatidylserine or an L-1-phosphatidylglycerol-phosphate through a phosphatidylserine synthase or a phosphatidylglycerophosphate synthase, respectively. The L-1-phosphatidylserine transforms into L-1-phosphatidylethanolamine through a phosphatidylserine decarboxylase. On the other hand, L-1-phosphatidylglycerol-phosphate gets transformed into an L-1-phosphatidyl-glycerol through a phosphatidylglycerophosphatase. These 2 products combine to produce a cardiolipin and an ethanolamine. The L-1 phosphatidyl-glycerol can also interact with cardiolipin synthase resulting in a glycerol and a cardiolipin.

Proteins
Cardiolipin synthase A (clsA, B7V5T6); acyl-[acp]; Phosphatidylserine decarboxylase proenzyme (psd, A6VD70); Glycerol-3-phosphate acyltransferase (plsB, B7V2U0)

Metabolites
9,10-Methylenehexadecanoyl-CoA; 9,10-Methylenetetradecanoyl-CoA; CDP-DG(16:0/17:0cycw7); CDP-DG(17:0cycw7/15:0cycw5); CL(17:0cycw7/15:0cycw5/16:0/17:0cycw7); Carbon dioxide; Coenzyme A; Cytidine monophosphate; Cytidine triphosphate; Dihydroxyacetone phosphate; Ethanolamine; Glycerol; Glycerol 3-phosphate; Hydrogen Ion; L-Serine; LPA(17:0cycw7/0:0); NADP; NADPH; PA(17:0cycw7/15:0cycw5); PE(17:0cycw7/15:0cycw5); PG(16:0/17:0cycw7); PG(17:0cycw7/15:0cycw5); PGP(16:0/17:0cycw7); PS(17:0cycw7/15:0cycw5); Phosphate; Pyrophosphate; Water; a holo-[acyl-carrier protein]

Reactions and transport
1. Dihydroxyacetone phosphate + Hydrogen Ion + NADPH => NADP + Glycerol 3-phosphate; catalyst: glycerol-3-phosphate dehydrogenase (aerobic); EC 1.1.1.94
2. Glycerol 3-phosphate + CDP-DG(16:0/17:0cycw7) => Cytidine monophosphate + Hydrogen Ion + PGP(16:0/17:0cycw7); EC 2.7.8.5
3. Water + PGP(16:0/17:0cycw7) => PG(16:0/17:0cycw7) + Phosphate; catalyst: phosphatidylglycerophosphatase
4. PG(16:0/17:0cycw7) + PG(17:0cycw7/15:0cycw5) => Glycerol + CL(17:0cycw7/15:0cycw5/16:0/17:0cycw7); catalyst: cardiolipin synthase (clsA); EC 2.7.8.-
5. 9,10-Methylenehexadecanoyl-CoA + Glycerol 3-phosphate => Coenzyme A + LPA(17:0cycw7/0:0); catalyst: Glycerol-3-phosphate acyltransferase (plsB)
6. LPA(17:0cycw7/0:0) + 9,10-Methylenetetradecanoyl-CoA => Coenzyme A + PA(17:0cycw7/15:0cycw5)
7. Cytidine triphosphate + Hydrogen Ion + PA(17:0cycw7/15:0cycw5) => CDP-DG(17:0cycw7/15:0cycw5) + Pyrophosphate
8. L-Serine + CDP-DG(17:0cycw7/15:0cycw5) => Cytidine monophosphate + Hydrogen Ion + PS(17:0cycw7/15:0cycw5)
9. Hydrogen Ion + PS(17:0cycw7/15:0cycw5) => Carbon dioxide + PE(17:0cycw7/15:0cycw5); catalyst: Phosphatidylserine decarboxylase proenzyme (psd)
10. PG(16:0/17:0cycw7) + PE(17:0cycw7/15:0cycw5) => Ethanolamine + CL(17:0cycw7/15:0cycw5/16:0/17:0cycw7)
11. LPA(17:0cycw7/0:0) + acyl-[acp] => a holo-[acyl-carrier protein] + PA(17:0cycw7/15:0cycw5); EC 2.3.1.51
12. acyl-[acp] + Glycerol 3-phosphate => LPA(17:0cycw7/0:0) + a holo-[acyl-carrier protein]; catalyst: Glycerol-3-phosphate acyltransferase (plsB); EC 2.3.1.15

Linked pathways
Glycolysis and Pyruvate Dehydrogenase (SMP0000807) via Dihydroxyacetone phosphate